ecModel_batch (SysBioChalmers/EnzymeConstrained_humanModels): Porphyrin metabolism
Organism: Homo sapiens
21 reactions and 14 genes.

1. (arm)
   4 Fe2+ + 4 H+ + O2 → pmet_HMR_3991  (extracellular)
   Genes: HPS3 or FXN or FTH1

2. (No1)
   pmet_HMR_3991 + 0.0022002 prot_Q969F9 → 4 Fe3+ + 2 H2O  (extracellular)
   Genes: HPS3

3. (No2)
   pmet_HMR_3991 + 0.0022002 prot_Q16595 → 4 Fe3+ + 2 H2O  (extracellular)
   Genes: FXN

4. (No3)
   pmet_HMR_3991 + 0.0022002 prot_P02794 → 4 Fe3+ + 2 H2O  (extracellular)
   Genes: FTH1

5. (arm)
   2-amino-3-oxoadipate + H+ → pmet_HMR_4657  (mitochondria)
   Genes: ALAS1 or CPNE7

6. (No1)
   0.00030193 prot_P13196 [extracellular] + pmet_HMR_4657 [mitochondria] → 5-aminolevulinate [mitochondria] + CO2 [mitochondria]
   Genes: ALAS1

7. (No2)
   0.00030193 prot_Q9UBL6 [extracellular] + pmet_HMR_4657 [mitochondria] → 5-aminolevulinate [mitochondria] + CO2 [mitochondria]
   Genes: CPNE7

8. (No1)
   2 5-aminolevulinate [cytosol] + 7.8324e-05 prot_P13716 [extracellular] → H+ [cytosol] + 2 H2O [cytosol] + porphobilinogen [cytosol]
   Genes: ALAD

9. (No1)
   H2O [cytosol] + 4 porphobilinogen [cytosol] + 0.0044444 prot_P08397 [extracellular] → 4 H+ [cytosol] + hydroxymethylbilane [cytosol] + 4 NH3 [cytosol]
   Genes: HMBS

10. (reversible)
   hydroxymethylbilane → H2O + uroporphyrinogen I  (cytosol)

11. HMR 4771
   H2O + uroporphyrinogen I → hydroxymethylbilane  (cytosol)

12. (No1)
   hydroxymethylbilane [cytosol] + 3.1211e-07 prot_P10746 [extracellular] → H2O [cytosol] + uroporphyrinogen III [cytosol]
   Genes: UROS

13. (No1)
   4 H+ [cytosol] + uroporphyrinogen III [cytosol] + 0.00087627 prot_P06132 [extracellular] → 4 CO2 [cytosol] + coproporphyrinogen III [cytosol]
   Genes: UROD

14. (No1)
   coproporphyrinogen III [cytosol] + 2 H+ [cytosol] + O2 [cytosol] + 0.01634 prot_P36551 [extracellular] → 2 CO2 [cytosol] + 2 H2O [cytosol] + protoporphyrinogen IX [cytosol]
   Genes: CPOX

15. (No1)
   3 O2 [cytosol] + protoporphyrinogen IX [cytosol] + 0.0055556 prot_P50336 [extracellular] → 3 H2O2 [cytosol] + protoporphyrin [cytosol]
   Genes: PPOX

16. (No1)
   4 H+ [cytosol] + uroporphyrinogen I [cytosol] + 0.00087627 prot_P06132 [extracellular] → 4 CO2 [cytosol] + coproporphyrinogen I [cytosol]
   Genes: UROD

17. (No1)
   3 O2 [mitochondria] + protoporphyrinogen IX [mitochondria] + 0.0055556 prot_P50336 [extracellular] → 3 H2O2 [mitochondria] + protoporphyrin [mitochondria]
   Genes: PPOX

18. (No1)
   Fe2+ [mitochondria] + protoporphyrin [mitochondria] + 0.0027778 prot_P22830 [extracellular] → 2 H+ [cytosol] + heme [mitochondria]
   Genes: FECH

19. (No1)
   apocytochrome-C [mitochondria] + heme [mitochondria] + 1.5263e-07 prot_P53701 [extracellular] → cytochrome-C [mitochondria]
   Genes: HCCS

20. (No1)
   biliverdin [cytosol] + H+ [cytosol] + NADH [cytosol] + 2.9301e-06 prot_P30043 [extracellular] → bilirubin [cytosol] + NAD+ [cytosol]
   Genes: BLVRB

21. (No1)
   biliverdin [cytosol] + H+ [cytosol] + NADPH [cytosol] + 2.9301e-06 prot_P30043 [extracellular] → bilirubin [cytosol] + NADP+ [cytosol]
   Genes: BLVRB